Glycerophospholipid metabolism in Lactobacillus gasseri
Subsystem of Lactobacillus gasseri strain 4M13 (Tjmoutinho/Lactobacillus), a genome-scale metabolic model of Lactobacillus gasseri. It holds 8 reactions and 8 genes.
The model file names no subsystems; reactions are grouped by the subsystem or pathway that their identifiers have in BiGG, VMH, KEGG or MetaCyc, so a group may be only a fragment of its pathway.

reaction | equation | compartment | EC | gene rule | PMID
rxn00758_c: sn-Glycero-3-phosphocholine glycerophosphohydrolase | H2O + Glycerophosphocholine -> H+ + Glycerol-3-phosphate + Choline | cytosol | 3.1.4.2, 3.1.4.46 | 1596__SBML_DOT6SBML_DOT__peg_._1096 or 1596__SBML_DOT6SBML_DOT__peg_._1098 or 1596__SBML_DOT6SBML_DOT__peg_._468 | -
rxn00612_c: sn-Glycerol-3-phosphate:NADP+ 2-oxidoreductase | NADP + Glycerol-3-phosphate <-> NADPH + H+ + Glycerone-phosphate | cytosol | 1.1.1.94 | 1596__SBML_DOT6SBML_DOT__peg_._1485 or 1596__SBML_DOT6SBML_DOT__peg_._1485 | -
rxn00611_c: sn-Glycerol-3-phosphate:NAD+ 2-oxidoreductase | NAD + Glycerol-3-phosphate <-> NADH + H+ + Glycerone-phosphate | cytosol | 1.1.1.8, 1.1.1.94 | 1596__SBML_DOT6SBML_DOT__peg_._1485 or 1596__SBML_DOT6SBML_DOT__peg_._1485 | -
rxn01073_c: sn-Glycero-3-phosphoethanolamine glycerophosphohydrolase | H2O + Glycerophosphoethanolamine <-> H+ + Glycerol-3-phosphate + Aminoethanol | cytosol | 3.1.4.2, 3.1.4.46 | 1596__SBML_DOT6SBML_DOT__peg_._1096 or 1596__SBML_DOT6SBML_DOT__peg_._1098 or 1596__SBML_DOT6SBML_DOT__peg_._468 | -
rxn00621_c: CTP:sn-glycerol-3-phosphate cytidylyltransferase | CTP + Glycerol-3-phosphate <-> PPi + CDPglycerol | cytosol | 2.7.7.39 | 1596__SBML_DOT6SBML_DOT__peg_._1294 | -
rxn00539_c: ethanolamine ammonia-lyase (acetaldehyde-forming) | Aminoethanol <-> NH3 + Acetaldehyde | cytosol | 4.3.1.7 | 1596__SBML_DOT6SBML_DOT__peg_._521 | -
rxn00751_c: ATP:choline phosphotransferase | ATP + Choline <-> ADP + H+ + Phosphocholine | cytosol | 2.7.1.32 | 1596__SBML_DOT6SBML_DOT__peg_._2043 | -
rxn01479_c: CTP:ethanolamine-phosphate cytidylyltransferase | CTP + Phosphoethanolamine <-> PPi + CDPethanolamine | cytosol | 2.7.7.14 | 1596__SBML_DOT6SBML_DOT__peg_._1408 | -